Vitamin B12 metabolism in Mycobacterium tuberculosis H37Rv
Subsystem of AGORA2 Mycobacterium tuberculosis H37Rv, a genome-scale metabolic model of Mycobacterium tuberculosis H37Rv, version 2.01. It holds 26 reactions and 13 genes.
Reactions are grouped by the subsystem they have in other AGORA2 strains.

1. Cobinamide adenyltransferase, EC 2.5.1.17
   ATP + Cobinamide + H+ <=> Adenosyl cobinamide + triphosphate(5-)  (cytoplasm)
   Genes: Mycobacterium_tuberculosis_H37Rv.RAST.CDS.3128

2. Adenosyl cobinamide kinase, EC 2.7.1.156
   Adenosyl cobinamide + ATP => Adenosyl cobinamide phosphate + ADP + H+  (cytoplasm)
   Genes: Mycobacterium_tuberculosis_H37Rv.RAST.CDS.282

3. Adenosyl cobinamide phosphate guanyltransferase, EC 2.7.1.156
   Adenosyl cobinamide phosphate + GTP + H+ => Adenosine-GDP-cobinamide + Diphosphate  (cytoplasm)
   Genes: Mycobacterium_tuberculosis_H37Rv.RAST.CDS.282

4. Adenosylcobalamin 5-phosphate synthase, EC 3.1.3.73
   Adenosine-GDP-cobinamide + N1-(alpha-D-ribosyl)-5,6-dimethylbenzimidazole => Adenosylcobalamin + GMP + H+  (cytoplasm)
   Genes: Mycobacterium_tuberculosis_H37Rv.RAST.CDS.2422

5. Adenosyl cobinamide kinase (GTP), EC 2.7.1.156
   Adenosyl cobinamide + GTP => Adenosyl cobinamide phosphate + GDP + H+  (cytoplasm)
   Genes: Mycobacterium_tuberculosis_H37Rv.RAST.CDS.282

6. precorrin-2 C20-methyltransferase, EC 2.1.1.130
   S-Adenosyl-L-methionine + cobalt-precorrin 2 => S-Adenosyl-L-homocysteine + cobalt-precorrin 3 + H+  (cytoplasm)
   Genes: Mycobacterium_tuberculosis_H37Rv.RAST.CDS.2269

7. S adenosyl L methionine precorrin 1 C methyltransferase
   S-Adenosyl-L-methionine + Precorrin 1 <=> S-Adenosyl-L-homocysteine + dihydrosirohydrochlorin  (cytoplasm)
   Genes: Mycobacterium_tuberculosis_H37Rv.RAST.CDS.557 or Mycobacterium_tuberculosis_H37Rv.RAST.CDS.3126

8. S adenosyl L methionine uroporphyrinogen III C methyltransferase
   S-Adenosyl-L-methionine + Uroporphyrinogen III <=> S-Adenosyl-L-homocysteine + H+ + Precorrin 1  (cytoplasm)
   Genes: Mycobacterium_tuberculosis_H37Rv.RAST.CDS.3126 or Mycobacterium_tuberculosis_H37Rv.RAST.CDS.557

9. precorrin-2 C20-methyltransferase, EC 2.1.1.130
   S-Adenosyl-L-methionine + dihydrosirohydrochlorin => S-Adenosyl-L-homocysteine + H+ + Precorrin 3 A  (cytoplasm)
   Genes: Mycobacterium_tuberculosis_H37Rv.RAST.CDS.2269

10. Cobalamin biosynthesis protein CobG, EC 1.14.13.83
   H+ + 0.5 O2 + Precorrin 3 A => Precorrin 3B  (cytoplasm)
   Genes: Mycobacterium_tuberculosis_H37Rv.RAST.CDS.2267

11. precorrin-3B C17-methyltransferase, EC 2.1.1.131
   S-Adenosyl-L-methionine + Precorrin 3B => S-Adenosyl-L-homocysteine + 3 H+ + Precorrin 4  (cytoplasm)
   Genes: Mycobacterium_tuberculosis_H37Rv.RAST.CDS.2269

12. precorrin-4 C11-methyltransferase, EC 2.1.1.133
   S-Adenosyl-L-methionine + Precorrin 4 => S-Adenosyl-L-homocysteine + H+ + Precorrin 5  (cytoplasm)
   Genes: Mycobacterium_tuberculosis_H37Rv.RAST.CDS.2275

13. sirohydrochlorin dehydrogenase (NAD), EC 1.3.1.76, 2.1.1.107
   dihydrosirohydrochlorin + NAD+ => H+ + NADH + sirohydrochlorin  (cytoplasm)

14. sirohydrochlorin ferrochelatase, EC 2.1.1.107, 1.3.1.76, 4.99.1.4
   Fe2+ + sirohydrochlorin => 3 H+ + Siroheme  (cytoplasm)

15. precorrin-3B C17-methyltransferase, EC 2.1.1.131
   S-Adenosyl-L-methionine + cobalt-precorrin 3 => S-Adenosyl-L-homocysteine + cobalt-precorrin 4  (cytoplasm)
   Genes: Mycobacterium_tuberculosis_H37Rv.RAST.CDS.2269

16. precorrin-4 C11-methyltransferase, EC 2.1.1.133
   S-Adenosyl-L-methionine + cobalt-precorrin 4 => S-Adenosyl-L-homocysteine + cobalt-precorrin 5 + H+  (cytoplasm)
   Genes: Mycobacterium_tuberculosis_H37Rv.RAST.CDS.2275

17. precorrin-8X methylmutase, EC 5.4.1.2
   cobalt-precorrin 8 <=> Cobyrinate  (cytoplasm)
   Genes: Mycobacterium_tuberculosis_H37Rv.RAST.CDS.2268

18. Oxygen Independent coproporphyrinogen-III oxidase, EC 1.3.99.22
   2 S-Adenosyl-L-methionine + Coproporphyrinogen III => 2 CO2 + 2 5-Deoxyadenosine + 2 L-methionine + Protoporphyrinogen IX  (cytoplasm)

19. cob(II)yrinic acid a,c-diamide reductase, EC 1.16.8.1
   2 Cob(II)yrinate a,c diamide + NADH => 2 Cob(I)yrinate a,c diamide + H+ + NAD+  (cytoplasm)
   Genes: Mycobacterium_tuberculosis_H37Rv.RAST.CDS.337

20. cob(I)yrinic acid a,c-diamide adenosyltransferase, EC 2.5.1.17
   ATP + Cob(I)yrinate a,c diamide + H+ => Adenosyl cobyrinate diamide + triphosphate(5-)  (cytoplasm)
   Genes: Mycobacterium_tuberculosis_H37Rv.RAST.CDS.3128

21. adenosylcobyric acid synthase (glutamine-hydrolysing), EC 6.3.5.10
   Adenosyl cobyrinate diamide + 4 ATP + 4 L-glutamine + 4 H2O => adenosyl-cobyric acid + 4 ADP + 4 L-glutamate + 4 H+ + 4 phosphate  (cytoplasm)
   Genes: Mycobacterium_tuberculosis_H37Rv.RAST.CDS.283

22. adenosylcobinamide-phosphate synthase, EC 6.3.1.10
   adenosyl-cobyric acid + 1-Aminopropan-2-ol + ATP => Adenosyl cobinamide + ADP + H+ + phosphate  (cytoplasm)
   Genes: Mycobacterium_tuberculosis_H37Rv.RAST.CDS.2455

23. adenosylcobinamide-phosphate synthase, EC 6.3.1.10
   adenosyl-cobyric acid + D-1-Aminopropan-2-ol O-phosphate + ATP => Adenosyl cobinamide phosphate + ADP + H+ + phosphate  (cytoplasm)
   Genes: Mycobacterium_tuberculosis_H37Rv.RAST.CDS.2455

24. precorrin-8X methylmutase, EC 5.4.1.2
   H+ + Precorrin 8 => Hydrogenobyrinate  (cytoplasm)
   Genes: Mycobacterium_tuberculosis_H37Rv.RAST.CDS.2268

25. alpha-ribazole 5-phosphate phosphatase, EC 3.1.3.-
   N1-(5-Phospho-alpha-D-ribosyl)-5,6-dimethylbenzimidazole + H2O => phosphate + N1-(alpha-D-ribosyl)-5,6-dimethylbenzimidazole  (cytoplasm)

26. threonine-phosphate decarboxylase, EC 4.1.1.81
   H+ + L-Threonine O-3-phosphate => D-1-Aminopropan-2-ol O-phosphate + CO2  (cytoplasm)
   Genes: Mycobacterium_tuberculosis_H37Rv.RAST.CDS.2448